KBase model GCF_000827005.1: Cofactor and Prosthetic Group Biosynthesis
Organism: Streptomyces albus
6 reactions and 11 genes.
The model file names no subsystems; reactions are grouped by the subsystem or pathway that their identifiers have in BiGG, VMH, KEGG or MetaCyc, so a group may be only a fragment of its pathway.

reaction | equation | compartment | EC | gene rule | PMID
rxn08180_c0: Biotin synthase | S-Adenosyl-L-methionine + S + Dethiobiotin → L-Methionine + H+ + BIOT + 5'-Deoxyadenosine | cytosol | 2.8.1.6 | SLNWT_RS30715 | -
rxn05293_c0: 2C-methyl-D-erythritol 2,4 cyclodiphosphate dehydratase | NADH + H+ + 2-C-methyl-D-erythritol2-4-cyclodiphosphate → H2O + NAD + 1-Hydroxy-2-methyl-2-butenyl 4-diphosphate | cytosol | - | SLNWT_RS07310 and SLNWT_RS05030 | -
rxn09310_c0: thiazole phosphate synthesis | ATP + L-Tyrosine + L-Cysteine + 1-deoxy-D-xylulose5-phosphate → H2O + CO2 + PPi + AMP + L-Alanine + 2 H+ + 4-Methyl-5--2-phosphoethyl-thiazole + 4-Hydroxy-benzylalcohol | cytosol | - | SLNWT_RS26420 and SLNWT_RS08220 and SLNWT_RS26365 and SLNWT_RS27670 and SLNWT_RS26585 and SLNWT_RS26590 and SLNWT_RS09915 | -
rxn04046_c0: Cobalt-precorrin-2 C(20)-methyltransferase | S-Adenosyl-L-methionine + 2 H+ + Cobalt-precorrin 2 ⇌ S-Adenosyl-homocysteine + Cobalt-precorrin 3 | cytosol | 2.1.1.151 | SLNWT_RS15805 | -
rxn08131_c0: 4-amino-2-methyl-5-phosphomethylpyrimidine synthetase | H2O + NAD + AIR → NADH + 2 Formate + 4 H+ + 4-Amino-5-phosphomethyl-2-methylpyrimidine | cytosol | - | - | -
rxn10094_c0: S-adenosylmethione:2-demethylmenaquinone methyltransferase | S-Adenosyl-L-methionine + 2-Demethylmenaquinone 8 → S-Adenosyl-homocysteine + H+ + Menaquinone 8 | cytosol | - | - | -